One subsystem of Path2Models BMID000000141593, a genome-scale metabolic model of Borrelia duttonii (strain Ly): 25 reactions and 47 genes.
The model assigns no subsystems; reactions are grouped by the KEGG pathway of their KEGG reaction, so a group may be only a fragment of its pathway. Arrows are two-way because the pipeline did not curate directions.

1. 10-Formyltetrahydrofolate:L-methionyl-tRNA N-formyltransferase, EC 2.1.2.9
   (6S)-5,6,7,8-tetrahydrofolate + N-formylmethionyl-tRNA(fMet) ⇌ 10-formyltetrahydrofolate(2-) + Met-tRNA(Met)  (intracellular)
   Genes: BDU_68

2. L-Methionine:tRNAMet ligase (AMP-forming), EC 6.1.1.10
   H(+) + diphosphate(3-) + AMP + Met-tRNA(Met) ⇌ ATP + L-methionine zwitterion + tRNA(Met)  (intracellular)
   Genes: BDU_589 or MetaCyc_GJ78_589_MONOMER

3. L-Cysteine:tRNA(Cys) ligase (AMP-forming), EC 6.1.1.16
   H(+) + ATP + L-cysteine zwitterion + tRNA(Cys) ⇌ diphosphate(3-) + AMP + L-cysteinyl-tRNA(Cys)  (intracellular)
   Genes: BDU_600 or MetaCyc_GJ78_600_MONOMER

4. L-glutamate:tRNA(Glu) ligase (AMP-forming), EC 6.1.1.17, 6.1.1.24
   ATP + L-glutamate + tRNA(Glu) ⇌ diphosphate(3-) + AMP + L-glutamyl-tRNA(Glu)  (intracellular)
   Genes: BDU_367 or MetaCyc_GJ78_367_MONOMER

5. Glu-tRNA(Gln):L-glutamine amido-ligase(ADP-forming), EC 6.3.5.7
   H2O + ATP + L-glutamine zwitterion + L-glutamyl-tRNA(Glu) ⇌ 2 H(+) + ADP + L-glutamate + Gln-tRNA(Gln) + phosphate  (intracellular)
   Genes: BDU_340 or BDU_341 or BDU_342 or MetaCyc_GJ78_340_MONOMER or MetaCyc_GJ78_341_MONOMER or MetaCyc_GJ78_342_MONOMER

6. L-Glutamine:tRNA(Gln) ligase (AMP-forming), EC 6.1.1.18
   H(+) + diphosphate(3-) + AMP + Gln-tRNA(Gln) ⇌ ATP + L-glutamine zwitterion + tRNA(Gln)  (intracellular)

7. Asp-tRNA(Asn):L-glutamine amido-ligase (ADP-forming), EC 6.3.5.6
   H2O + ATP + L-glutamine zwitterion + L-aspartyl-tRNA(Asn) ⇌ 2 H(+) + ADP + L-glutamate + Asn-tRNA(Asn) + phosphate  (intracellular)
   Genes: BDU_340 or BDU_341 or BDU_342

8. L-Asparagine:tRNA(Asn) ligase (AMP-forming), EC 6.1.1.22
   H(+) + diphosphate(3-) + AMP + Asn-tRNA(Asn) ⇌ L-asparagine zwitterion + ATP + tRNA(Asn)  (intracellular)
   Genes: BDU_104 or MetaCyc_GJ78_104_MONOMER

9. L-Glutamate:tRNA(Gln) ligase (AMP-forming), EC 6.1.1.24
   H(+) + ATP + tRNA(Gln) + L-glutamate ⇌ diphosphate(3-) + AMP + L-glutamyl-tRNA(Glu)  (intracellular)
   Genes: MetaCyc_GJ78_367_MONOMER

10. L-Isoleucine:tRNA(Ile) ligase (AMP-forming), EC 6.1.1.5
   H(+) + diphosphate(3-) + AMP + L-isoleucyl-tRNA(Ile) ⇌ L-isoleucine zwitterion + ATP + tRNA(Ile)  (intracellular)
   Genes: BDU_846 or MetaCyc_GJ78_846_MONOMER

11. L-Histidine:tRNA(His) ligase (AMP-forming), EC 6.1.1.21
   H(+) + diphosphate(3-) + AMP + L-histidyl-tRNA(His) ⇌ L-histidine zwitterion + ATP + tRNA(His)  (intracellular)
   Genes: BDU_139 or MetaCyc_GJ78_139_MONOMER

12. L-Phenylalanine:tRNA(Ala) ligase (AMP-forming), EC 6.1.1.20
   H(+) + diphosphate(3-) + AMP + L-phenylalanyl-tRNA(Phe) ⇌ ATP + tRNA(Phe) + L-phenylalanine  (intracellular)
   Genes: BDU_515 or BDU_516 or MetaCyc_GJ78_515_MONOMER or MetaCyc_GJ78_516_MONOMER

13. L-Arginine:tRNA(Arg) ligase (AMP-forming), EC 6.1.1.19
   2 H(+) + diphosphate(3-) + AMP + Arg-tRNA(Arg) ⇌ ATP + L-argininium(1+) + tRNA(Arg)  (intracellular)
   Genes: BDU_595 or MetaCyc_GJ78_595_MONOMER

14. glycine:tRNA(Gly) ligase (AMP-forming), EC 6.1.1.14
   H(+) + diphosphate(3-) + AMP + glycyl-tRNA(Gly) ⇌ glycine + ATP + tRNA(Gly)  (intracellular)
   Genes: BDU_366 or MetaCyc_GJ78_366_MONOMER

15. L-Aspartate:tRNA(Asp) ligase (AMP-forming), EC 6.1.1.12, 6.1.1.23
   ATP + L-aspartate(1-) + tRNA(Asp) ⇌ diphosphate(3-) + AMP + L-aspartyl-tRNA(Asn)  (intracellular)
   Genes: BDU_445 or MetaCyc_GJ78_445_MONOMER

16. L-Serine:tRNA(Ser) ligase (AMP-forming), EC 6.1.1.11
   H(+) + diphosphate(3-) + AMP + L-seryl-tRNA(Ser) ⇌ ATP + L-serine + tRNA(Ser)  (intracellular)
   Genes: BDU_226 or MetaCyc_GJ78_226_MONOMER

17. L-serine:tRNASec ligase (AMP-forming), EC 6.1.1.11
   H(+) + ATP + L-serine + tRNA(Sec) ⇌ diphosphate(3-) + AMP + L-seryl-tRNA(Sec)  (intracellular)
   Genes: BDU_226 or MetaCyc_GJ78_226_MONOMER

18. L-Valine:tRNAVal ligase (AMP-forming), EC 6.1.1.9
   H(+) + diphosphate(3-) + AMP + L-valyl-tRNA(Val) ⇌ L-valine zwitterion + ATP + tRNA(Val)  (intracellular)
   Genes: BDU_742 or MetaCyc_GJ78_742_MONOMER

19. L-Alanine:tRNA(Ala) ligase (AMP-forming), EC 6.1.1.7
   H(+) + diphosphate(3-) + AMP + Ala-tRNA(Ala) ⇌ ATP + L-alanine zwitterion + tRNA(Ala)  (intracellular)
   Genes: BDU_221 or MetaCyc_GJ78_221_MONOMER

20. L-Lysine:tRNALys ligase (AMP-forming), EC 6.1.1.6
   H(+) + ATP + L-lysinium(1+) + MNXM95609 ⇌ diphosphate(3-) + AMP + L-lysyl-tRNA(Lys)  (intracellular)
   Genes: BDU_662 or MetaCyc_GJ78_662_MONOMER

21. L-Leucine:tRNA(Leu) ligase (AMP-forming), EC 6.1.1.4
   H(+) + diphosphate(3-) + AMP + Leu-tRNA(Leu) ⇌ L-leucine zwitterion + ATP + tRNA(Leu)  (intracellular)
   Genes: BDU_253 or MetaCyc_GJ78_253_MONOMER

22. L-Threonine:tRNA(Thr) ligase (AMP-forming), EC 6.1.1.3
   H(+) + diphosphate(3-) + AMP + L-threonyl-tRNA(Thr) ⇌ L-threonine zwitterion + ATP + tRNA(Thr)  (intracellular)
   Genes: BDU_723 or MetaCyc_GJ78_723_MONOMER

23. L-Tryptophan -tRNA(Trp) ligase (AMP-forming), EC 6.1.1.2
   H(+) + diphosphate(3-) + AMP + L-tryptophyl-tRNA(Trp) ⇌ ATP + tRNA(Trp) + L-tryptophan zwitterion  (intracellular)
   Genes: BDU_11 or MetaCyc_GJ78_11_MONOMER

24. L-Tyrosine:tRNA(Tyr) ligase (AMP-forming), EC 6.1.1.1
   H(+) + diphosphate(3-) + AMP + L-tyrosyl-tRNA(Tyr) ⇌ ATP + L-tyrosine zwitterion + tRNA(Tyr)  (intracellular)
   Genes: BDU_365 or MetaCyc_GJ78_365_MONOMER

25. L-proline:tRNA(Pro) ligase (AMP-forming), EC 6.1.1.15
   H(+) + diphosphate(3-) + AMP + L-prolyl-tRNA(Pro) ⇌ L-proline + ATP + tRNA(Pro)  (intracellular)
   Genes: BDU_398 or MetaCyc_GJ78_398_MONOMER

Genes: BDU_68, BDU_367, MetaCyc_GJ78_367_MONOMER, BDU_846, MetaCyc_GJ78_846_MONOMER, BDU_104, MetaCyc_GJ78_104_MONOMER, BDU_139, MetaCyc_GJ78_139_MONOMER, BDU_515, BDU_516, MetaCyc_GJ78_515_MONOMER, MetaCyc_GJ78_516_MONOMER, BDU_595, MetaCyc_GJ78_595_MONOMER, BDU_600, MetaCyc_GJ78_600_MONOMER, BDU_366, MetaCyc_GJ78_366_MONOMER, BDU_445, MetaCyc_GJ78_445_MONOMER, BDU_226, MetaCyc_GJ78_226_MONOMER, BDU_589, MetaCyc_GJ78_589_MONOMER, BDU_742, MetaCyc_GJ78_742_MONOMER, BDU_221, MetaCyc_GJ78_221_MONOMER, BDU_662, MetaCyc_GJ78_662_MONOMER, BDU_253, MetaCyc_GJ78_253_MONOMER, BDU_723, MetaCyc_GJ78_723_MONOMER, BDU_11, MetaCyc_GJ78_11_MONOMER, BDU_365, MetaCyc_GJ78_365_MONOMER, BDU_398, MetaCyc_GJ78_398_MONOMER, BDU_340, BDU_341, BDU_342, MetaCyc_GJ78_340_MONOMER, MetaCyc_GJ78_341_MONOMER, MetaCyc_GJ78_342_MONOMER

Subsystem: Aminoacyl-tRNA biosynthesis